2702.446 (emmamglass/bacterialvaginosis_interactions): Lysine biosynthesis
Organism: Gardnerella vaginalis
4 reactions and 7 genes.
The model file names no subsystems; reactions are grouped by the subsystem or pathway that their identifiers have in BiGG, VMH, KEGG or MetaCyc, so a group may be only a fragment of its pathway.
The model names genes by KEGG entries, such as sgo:SGO_0459. These are probably homologs, not this organism's own genes.

1. N-Succinyl-LL-2,6-diaminoheptanedioate amidohydrolase, EC 3.5.1.18
   N-Succinyl-L-2,6-diaminopimelate + H2O <-> Succinate + LL-2,6-Diaminopimelate  (cytosol)
   Genes: sgo:SGO_0459

2. Udp-N-Acetylmuramoyl-L-Alanyl-D-Glutamate:(L)-Meso-2,6-Diaminoheptanedioate Gamma-Ligase (Adp-Forming), EC 6.3.2.13
   meso-2,6-Diaminopimelate + ATP + UDP-N-acetylmuramoyl-L-alanyl-D-glutamate -> UDP-N-acetylmuramoyl-L-alanyl-D-gamma-glutamyl-meso-2-6-diaminopimelate + ADP + Phosphate + H+  (cytosol)
   Genes: sclf:BB341_21610 or blo:BL1356 or smur:BWP33_05770

3. UDP-N-acetylmuramoyl-L-alanyl-D-glutamyl-meso-2,6-diaminopimeloyl-D-alanyl-D-alanine synthetase, EC 6.3.2.10, 6.3.2.15
   Ala-Ala + UDP-N-acetylmuramoyl-L-alanyl-D-gamma-glutamyl-meso-2-6-diaminopimelate + ATP <-> UDP-N-acetylmuramoyl-L-alanyl-D-glutamyl-6-carboxy-L-lysyl-D-alanyl- D-alanine + ADP + Phosphate + H+  (cytosol)
   Genes: slac:SKTS_14590 or gva:HMPREF0424_1105

4. Acetyl-L,L-diaminopimelate aminotransferase, EC 2.6.1.-
   N-acetyl-LL-2,6-diaminopimelate + 2-Oxoglutarate <-> L-2-Acetamido-6-oxopimelate + L-Glutamate  (cytosol)
   Genes: ppy:PPE_03297

Genes: sgo:SGO_0459, slac:SKTS_14590, gva:HMPREF0424_1105, sclf:BB341_21610, blo:BL1356, smur:BWP33_05770, ppy:PPE_03297